Lactobacillus helveticus CIRM-BIA 103 (Tjmoutinho/Lactobacillus): Starch and sucrose metabolism
Organism: Lactobacillus helveticus
10 reactions and 8 genes.
The model file names no subsystems; reactions are grouped by the subsystem or pathway that their identifiers have in BiGG, VMH, KEGG or MetaCyc, so a group may be only a fragment of its pathway.

reaction | equation | compartment | EC | gene rule | PMID
rxn00695_c: ATP:alpha-D-glucose-1-phosphate adenylyltransferase | ATP + Glucose-1-phosphate <=> PPi + ADPglucose | cytosol | 2.7.7.27 | 1226332_._3_._peg_._321 | -
rxn01966_c: alpha,alpha-Trehalose:orthophosphate beta-D-glucosyltransferase | Phosphate + TRHL <=> D-Glucose + beta-D-Glucose 1-phosphate | cytosol | 2.4.1.64 | 1226332_._3_._peg_._1138 | -
rxn01132_c: Maltose:phosphate 1-beta-D-glucosyltransferase | Phosphate + Maltose <=> D-Glucose + beta-D-Glucose 1-phosphate | cytosol | 2.4.1.8 | 1226332_._3_._peg_._1138 | -
rxn00606_c: alpha,alpha-Trehalose-6-phosphate phosphoglucohydrolase | H2O + Trehalose 6-phosphate <=> D-Glucose + D-glucose-6-phosphate | cytosol | 3.2.1.122, 3.2.1.93 | 1226332_._3_._peg_._57 | -
rxn05746_c: Maltodextrin glucosidase (maltotriose) | H2O + Amylotriose <=> D-Glucose + Maltose | cytosol | 2.4.1.8, 3.2.1.20 | 1226332_._3_._peg_._1140 | -
rxn00022_c: maltose glucohydrolase | H2O + Maltose => 2 D-Glucose | cytosol | 3.2.1.20 | 1226332_._3_._peg_._1140 or 1226332_._3_._peg_._989 | -
rxn01967_c: beta-D-Glucose 1-phosphate 1,6-phosphomutase | beta-D-Glucose 1-phosphate <=> beta-D-Glucose 6-phosphate | cytosol | 5.4.2.6 | 1226332_._3_._peg_._1137 or 1226332_._3_._peg_._1137 | -
rxn00020_c: cellobiose glucohydrolase | H2O + CELB => 2 beta-D-Glucose | cytosol | 3.2.1.21 | 1226332_._3_._peg_._919 | -
rxn01215_c: 3-phospho-D-glyceroyl-phosphate:alpha-D-glucose-1-phosphate 6-phosphotransferase | H+ + Glucose-1-phosphate + 1,3-Bisphospho-D-glycerate <=> 3-Phosphoglycerate + alpha-D-glucose-1,6-biphosphate | cytosol | 2.7.1.106 | 1226332_._3_._peg_._683 | -
rxn00222_c: cellobiose glucohydrolase | H2O + CELB => 2 D-Glucose | cytosol | 3.2.1.21, 3.2.1.74 | 1226332_._3_._peg_._919 | -

Genes: 1226332_._3_._peg_._1140, 1226332_._3_._peg_._989, 1226332_._3_._peg_._321, 1226332_._3_._peg_._1138, 1226332_._3_._peg_._919, 1226332_._3_._peg_._683, 1226332_._3_._peg_._1137, 1226332_._3_._peg_._57